AGORA2 Helicobacter pylori HP260AFii: Nucleotide sugar metabolism
Organism: Helicobacter pylori HP260AFii
4 reactions and 3 genes.
Reactions are grouped by the subsystem they have in other AGORA2 strains.

reaction | equation | compartment | EC | gene rule | PMID
GTP:alpha-D-glucose-1-phosphate guanylyltransferase | D-Glucose 1-phosphate + GTP + proton → GDP-glucose + Diphosphate | cytoplasm | - | WP_001952354.1 or HMPREF1449_RS08000 | -
Glucose-1-Phosphate Thymidylyltransferase | dTTP + D-Glucose 1-phosphate + proton → dTDP-glucose(2-) + Diphosphate | cytoplasm | 2.7.7.24 | - | -
DTDPglucose 4, 6-Dehydratase | dTDP-glucose(2-) → dTDP-4-dehydro-6-deoxy-alpha-D-glucose(2-) + Water | cytoplasm | 4.2.1.46 | - | -
UDP-4-amino-4-deoxy-L-arabinose--oxoglutarate aminotransferase | L-glutamate + UDP-4-ketopentose ⇌ 2-Oxoglutarate + UDP-4-amino-4-deoxy-L-arabinose | cytoplasm | - | WP_001952403.1 | -

Genes: WP_001952354.1, HMPREF1449_RS08000, WP_001952403.1